One subsystem of Lactobacillus rhamnosus strain P4 (Tjmoutinho/Lactobacillus), a genome-scale metabolic model of Lacticaseibacillus rhamnosus: 15 reactions and 18 genes.
The model file names no subsystems; reactions are grouped by the subsystem or pathway that their identifiers have in BiGG, VMH, KEGG or MetaCyc, so a group may be only a fragment of its pathway.

1. ATP:L-arabinose 1-phosphotransferase, EC 2.7.1.46
   ATP + L-Arabinose ⇌ ADP + H+ + beta-L-Arabinose 1-phosphate  (cytosol)
   Genes: 47715_._330_._peg_._929 or 47715_._330_._peg_._934

2. CDP-3,6-dideoxy-D-glucose 2-epimerase, EC 5.1.3.10
   CDPparatose ⇌ CDPtyvelose  (cytosol)
   Genes: 47715_._330_._peg_._1557 or 47715_._330_._peg_._1558

3. N-Acetyl-D-glucosamine 1-phosphate 1,6-phosphomutase, EC 5.4.2.3
   N-Acetyl-D-glucosamine 6-phosphate ⇌ N-Acetyl-D-glucosamine1-phosphate  (cytosol)
   Genes: 47715_._330_._peg_._1663

4. UTP:N-acetyl-alpha-D-glucosamine-1-phosphate uridylyltransferase, EC 2.7.7.23
   UTP + N-Acetyl-D-glucosamine1-phosphate ⇌ PPi + UDP-N-acetylglucosamine  (cytosol)
   Genes: (47715_._330_._peg_._1902 and 47715_._330_._peg_._1902) or 47715_._330_._peg_._1306

5. UDP-N-acetyl-D-glucosamine 2-epimerase, EC 3.2.1.183, 5.1.3.14
   H2O + UDP-N-acetylglucosamine → UDP + N-Acetyl-D-mannosamine  (cytosol)
   Genes: 47715_._330_._peg_._1557 or 47715_._330_._peg_._1558

6. UDP-N-acetyl-D-glucosamine 4-epimerase, EC 5.1.3.2, 5.1.3.7
   UDP-N-acetylglucosamine ⇌ UDP-N-acetyl-D-galactosamine  (cytosol)
   Genes: 47715_._330_._peg_._118 or 47715_._330_._peg_._1285

7. UDP-N-acetyl-D-glucosamine 2-epimerase, EC 5.1.3.14
   UDP-N-acetylglucosamine ⇌ UDP-N-acetyl-D-mannosamine  (cytosol)
   Genes: 47715_._330_._peg_._1557 or 47715_._330_._peg_._1558

8. Phosphoenolpyruvate:UDP-N-acetyl-D-glucosamine 1-carboxyvinyl-transferase, EC 2.5.1.7
   UDP-N-acetylglucosamine + Phosphoenolpyruvate ⇌ Phosphate + UDP-N-acetylglucosamine enolpyruvate  (cytosol)
   Genes: 47715_._330_._peg_._1427

9. UDP-N-acetylmuramate:NADP+ oxidoreductase, EC 1.1.1.158, 1.3.1.98
   NADP + UDP-MurNAc ⇌ NADPH + H+ + UDP-N-acetylglucosamine enolpyruvate  (cytosol)
   Genes: 47715_._330_._peg_._2711

10. N-Acetyl-D-glucosamine-6-phosphate amidohydrolase, EC 3.5.1.25
   H2O + N-Acetyl-D-glucosamine 6-phosphate ⇌ Acetate + D-Glucosamine phosphate  (cytosol)
   Genes: 47715_._330_._peg_._1676 or 47715_._330_._peg_._2276

11. D-glucosamine-6-phosphate aminohydrolase (ketol isomerizing), EC 3.5.99.6
   H2O + D-Glucosamine phosphate → NH3 + D-fructose-6-phosphate  (cytosol)
   Genes: 47715_._330_._peg_._513

12. D-Glucosamine 1-phosphate 1,6-phosphomutase, EC 5.4.2.10
   D-Glucosamine1-phosphate ⇌ D-Glucosamine phosphate  (cytosol)
   Genes: 47715_._330_._peg_._2694 or 47715_._330_._peg_._2761

13. UDP-glucose 4,6-hydro-lyase (UDP-4-dehydro-6-deoxy-D-glucose-forming), EC 4.2.1.76
   UDP-glucose ⇌ H2O + UDP-4-oxo-6-deoxy-D-glucose  (cytosol)
   Genes: 47715_._330_._peg_._1645

14. Acetyl-CoA:D-glucosamine-1-phosphate N-acetyltransferase, EC 2.3.1.157
   Acetyl-CoA + D-Glucosamine1-phosphate → CoA + H+ + N-Acetyl-D-glucosamine1-phosphate  (cytosol)
   Genes: 47715_._330_._peg_._1902 and 47715_._330_._peg_._1902

15. ATP:D-galacturonate 1-phosphotransferase, EC 2.7.1.44
   ATP + D-Galacturonate ⇌ ADP + H+ + D-Galacturonate 1-phosphate  (cytosol)
   Genes: 47715_._330_._peg_._2503

Genes: 47715_._330_._peg_._929, 47715_._330_._peg_._934, 47715_._330_._peg_._1557, 47715_._330_._peg_._1558, 47715_._330_._peg_._118, 47715_._330_._peg_._1285, 47715_._330_._peg_._1663, 47715_._330_._peg_._1676, 47715_._330_._peg_._2276, 47715_._330_._peg_._513, 47715_._330_._peg_._1645, 47715_._330_._peg_._2711, 47715_._330_._peg_._1427, 47715_._330_._peg_._1902, 47715_._330_._peg_._2503, 47715_._330_._peg_._2694, 47715_._330_._peg_._2761, 47715_._330_._peg_._1306

Subsystem: Amino sugar and nucleotide sugar metabolism